One subsystem of 146827.6 (emmamglass/ProbioticsAndWomensHealth), a genome-scale metabolic model of Corynebacterium simulans: 16 reactions and 31 genes.
The model file names no subsystems; reactions are grouped by the subsystem or pathway that their identifiers have in BiGG, VMH, KEGG or MetaCyc, so a group may be only a fragment of its pathway.
Identifiers like csp:WM42_1617 are KEGG genes, often of other species, which seem to stand in for this genome's matching genes.

reaction | equation | compartment | EC | gene rule | PMID
2-phenylacetamide amidohydrolase | 2-Phenylacetamide + H2O + H+ <=> PACT + NH3 | cytosol | 3.5.1.4 | csp:WM42_1617 or mvq:MYVA_1393 or lagg:B0E33_10030 | -
Phenylacetate-Coa Ligase | ATP + CoA + PACT => Phenylacetyl-CoA + PPi + AMP + 2 H+ | cytosol | 6.2.1.30 | csp:WM42_1546 or dov:DSCO28_35770 or dalk:DSCA_28400 or dba:Dbac_1405 | -
R09840 | H2O + Phenylacetyl-CoA => 2-phenylacetate + CoA + H+ | cytosol | 3.1.2.- | csp:WM42_1544 | -
Phenylacetyl-Coa:Oxygen Oxidoreductase (1,2-Epoxidizing) | NADPH + O2 + H+ + Phenylacetyl-CoA => 2-(1,2-Epoxy-1,2-dihydrophenyl)acetyl-CoA + H2O + NADP | cytosol | 1.14.13.149 | csp:WM42_1541 or csp:WM42_1542 or csp:WM42_1543 or psyh:D0S48_01780 or csp:WM42_1540 or csp:WM42_1539 or nob:CW736_00965 | -
phenylacetyl-CoA:quinone oxidoreductase | 2 Chinone + H2O + Phenylacetyl-CoA <=> Phenylglyoxylyl-CoA + 2 Quinol | cytosol | 1.17.5.1 | azi:AzCIB_2846 | -
phenylglyoxylyl-CoA hydrolase | H2O + Phenylglyoxylyl-CoA => Benzoylformate + CoA + H+ | cytosol | 3.1.2.25 | azi:AzCIB_2846 | -
2,3-Dehydroadipyl-Coa Hydratase | (3S)-3-Hydroxyadipyl-CoA <=> 5-Carboxy-2-pentenoyl-CoA + H2O | cytosol | 4.2.1.17 | dex:HWD60_13890 or cstr:CBE89_09225 | -
3-oxo-5,6-dehydrosuberyl-CoA thiolase | (5Z)-7-carboxy-3-oxohept-5-enoyl-CoA + CoA <=> Acetyl-CoA + 5-Carboxy-2-pentenoyl-CoA | cytosol | 2.3.1.16 | csp:WM42_1538 | -
Succinyl-CoA:acetyl-CoA C-acyltransferase | Acetyl-CoA + Succinyl-CoA <=> 3-Oxoadipyl-CoA + CoA | cytosol | 2.3.1.-, 2.3.1.16, 2.3.1.174 | cef:CE0673 | -
3-Hydroxyadipyl-Coa Dehydrogenase | NAD + (3S)-3-Hydroxyadipyl-CoA <=> 3-Oxoadipyl-CoA + NADH + H+ | cytosol | 1.1.1.157, 1.1.1.35 | csp:WM42_1535 | -
N-Benzoylglycine amidohydrolase | Hippurate + H2O <=> Glycine + Benzoate | cytosol | 3.5.1.32 | lim:L103DPR2_01021 or neo:CYG48_17335 or ngl:RG1141_PA11540 or ppw:PputW619_2549 | -
2-(1,2-Epoxy-1,2-Dihydrophenyl)Acetyl-Coa Isomerase | 2-Oxepin-2(3H)-ylideneacetyl-CoA => 2-(1,2-Epoxy-1,2-dihydrophenyl)acetyl-CoA | cytosol | 5.3.3.18 | csp:WM42_1538 | -
Phenylalanine Transaminase | L-Glutamate + Phenylpyruvate <=> 2-Oxoglutarate + L-Phenylalanine | cytosol | 2.6.1.1, 2.6.1.5, 2.6.1.57 | csp:WM42_2325 or csp:WM42_0720 or csp:WM42_1243 | -
Caffeoyl-CoA O-methyltransferase | Caffeoyl-CoA + S-Adenosyl-L-methionine <=> Feruloyl-CoA + S-Adenosyl-homocysteine + H+ | cytosol | 2.1.1.104 | bsd:BLASA_0463 or kit:CFP65_2063 | -
2-oxepin-2(3H)-ylideneacetyl-CoA hydrolyase | 2-Oxepin-2(3H)-ylideneacetyl-CoA + H2O <=> (5Z)-3,8-dioxooct-5-enoyl-CoA | cytosol | 3.3.2.12, 3.7.1.16 | csp:WM42_1532 | -
3-Oxo-5,6-Dehydrosuberyl-Coa Semialdehyde:Nadp+ Oxidoreductase | (5Z)-3,8-dioxooct-5-enoyl-CoA + H2O + NADP <=> (5Z)-7-carboxy-3-oxohept-5-enoyl-CoA + NADPH + 2 H+ | cytosol | 1.17.1.7, 1.2.1.91 | csp:WM42_1532 | -

Genes: csp:WM42_1617, mvq:MYVA_1393, lagg:B0E33_10030, dex:HWD60_13890, cstr:CBE89_09225, csp:WM42_1546, dov:DSCO28_35770, dalk:DSCA_28400, dba:Dbac_1405, csp:WM42_1544, csp:WM42_1541, csp:WM42_1542, csp:WM42_1543, psyh:D0S48_01780, csp:WM42_1540, csp:WM42_1539, nob:CW736_00965, lim:L103DPR2_01021, neo:CYG48_17335, ngl:RG1141_PA11540, ppw:PputW619_2549, csp:WM42_1538, csp:WM42_2325, csp:WM42_0720, csp:WM42_1243, bsd:BLASA_0463, kit:CFP65_2063, azi:AzCIB_2846, csp:WM42_1535, cef:CE0673, csp:WM42_1532

Subsystem: Phenylalanine metabolism